thiamine salvage II in Escherichia coli O157:H7 str. Sakai
Subsystem of Escherichia_coli_O157:H7_str._Sakai_Metacyc (JunGeng/Microbiota-D3), a genome-scale metabolic model of Escherichia coli O157:H7 str. Sakai. It holds 3 reactions and 3 genes.

1. hydroxyethylthiazole kinase (THIAZOLSYN3-RXN), EC 2.7.1.50
   ATP + 5-(2-hydroxyethyl)-4-methylthiazole -> ADP + H+ + 4-methyl-5-(2-phosphooxyethyl)thiazole  (system)
   Genes: thiM [NP_310934.1]

2. TMP diphosphorylase;thiamine-phosphate diphosphorylase;thiamine monophosphate pyrophosphorylase;thiamine phosphate synthase (THI-P-SYN-RXN), EC 2.5.1.3
   4-amino-2-methyl-5-(diphosphooxymethyl)pyrimidine + H+ + 4-methyl-5-(2-phosphooxyethyl)thiazole -> diphosphate + thiamine phosphate  (system)
   Genes: thiE [NP_312943.1]

3. thiamine-monophosphate kinase;thiamine monophosphate kinase (THI-P-KIN-RXN), EC 2.7.4.16
   ATP + thiamine phosphate -> ADP + thiamine diphosphate  (system)
   Genes: thiL [NP_308497.1]